Reactions with no subsystem in Saccharomyces cerevisiae S288C (part 4 of 5)
Subsystem of yeast5_AC (Don86/mlardelli-zfin), a genome-scale metabolic model of Saccharomyces cerevisiae S288C. It holds 1348 reactions and 679 genes.

- 8 CoA + 8 H2O + 8 NAD + octadec-9-ynoyl-CoA + 6 oxygen -> 9 acetyl-CoA + 8 H+ + 6 hydrogen peroxide + 8 NADH in the c_15. fatty acid oxidation, encoded by ((POX1)_AND_(POT1)_AND_(FOX2)_AND_(ECI1))_OR_((POX1)_AND_(POT1)_AND_(FOX2)_AND_(DCI1)).
- ATP + cerotate + CoA -> AMP + diphosphate + hexacosanoyl-CoA in the c_15. fatty-acid--CoA ligase (n-C26:0), encoded by FAT1.
- hexacosanoyl-CoA + oxygen -> hydrogen peroxide + trans-hexacos-2-enoyl-CoA in the c_15. acyl-CoA oxidase (hexacanoyl-CoA), encoded by POX1.
- H2O + trans-hexacos-2-enoyl-CoA <-> (S)-3-hydroxyhexacosanoyl-CoA in the c_15. 3-hydroxyacyl-CoA dehydratase (3-hydroxyhexacosyl-CoA), encoded by FOX2.
- (S)-3-hydroxyhexacosanoyl-CoA + NAD <-> 3-oxohexacosanoyl-CoA + H+ + NADH in the c_15. 3-hydroxyacyl-CoA dehydrogenase (3-oxohexacosyl-CoA), encoded by FOX2.
- 3-oxohexacosanoyl-CoA + CoA -> acetyl-CoA + tetracosanoyl-CoA in the c_15. acetyl-CoA acyltransferase (tetracosanoyl-CoA), encoded by POT1.
- 3 CoA + 3 H2O + 3 NAD + 3 oxygen + tetracosanoyl-CoA -> 3 acetyl-CoA + 3 H+ + 3 hydrogen peroxide + 3 NADH + stearoyl-CoA in the c_15. fatty acid oxidation (tetradecansoyl-CoA), encoded by (POX1)_AND_(POT1)_AND_(FOX2).
- oxygen + stearoyl-CoA -> hydrogen peroxide + trans-octadec-2-enoyl-CoA in the c_15. acyl-CoA oxidase (octadecanoyl-CoA), encoded by POX1.
- H2O + stearoyl-CoA -> CoA + H+ + stearate in the c_15. peroxisomal acyl-CoA thioesterase, encoded by TES1.
- H2O + tetracosanoyl-CoA -> CoA + H+ + lignoceric acid in the c_15. peroxisomal acyl-CoA thioesterase, encoded by TES1.
- ATP + CoA + lignoceric acid -> AMP + diphosphate + tetracosanoyl-CoA in the c_15. fatty-acid--CoA ligase (n-C24:0), encoded by FAT1.
- ATP + CoA + myristoleate <-> AMP + diphosphate + tetradecenoyl-CoA in the c_15. fatty-acid--CoA ligase (tetradecenoate), encoded by FAA2.
- 6 CoA + 6 H2O + 6 NAD + 5 oxygen + tetradecenoyl-CoA -> 7 acetyl-CoA + 6 H+ + 5 hydrogen peroxide + 6 NADH in the c_15. fatty acid oxidation, encoded by ((POX1)_AND_(POT1)_AND_(FOX2)_AND_(ECI1))_OR_((POX1)_AND_(POT1)_AND_(FOX2)_AND_(DCI1)).
- 6 CoA + 6 H2O + 6 NAD + NADPH + 6 oxygen + tetradecenoyl-CoA -> 7 acetyl-CoA + 5 H+ + 6 hydrogen peroxide + 6 NADH + NADP(+) in the c_15. fatty acid oxidation, encoded by ((POX1)_AND_(POT1)_AND_(FOX2)_AND_(ECI1)_AND_(SPS19))_OR_((POX1)_AND_(POT1)_AND_(FOX2)_AND_(ECI1)_AND_(SPS19)_AND_(DCI1))_OR_((POX1)_AND_(POT1)_AND_(FOX2)_AND_(SPS19)_AND_(DCI1)).
- ATP + D-galactose -> ADP + alpha-D-galactose 1-phosphate + H+ in the c_03. galactokinase, encoded by GAL1.
- alpha-D-galactose 1-phosphate + H+ + UTP -> diphosphate + UDP-D-galactose in the c_03. galactose-1-phosphate uridylyltransferase, encoded by GAL7.
- glycogen + H2O -> D-glucose in the c_17. glucan 1,4-alpha-glucosidase, vacuole, encoded by SGA1.
- H2O + sn-glycero-3-phosphocholine -> choline + glycerol 3-phosphate + H+ in the c_03. glycerophosphodiester phosphodiesterase (glycerophosphocholine), encoded by GDE1.
- ATP + choline -> ADP + choline phosphate + H+ in the c_03. choline kinase, encoded by CKI1.
- 6-(N-acetyl-alpha-D-glucosaminyl)-1-phosphatidyl-1D-myo-inositol + H2O <-> 6-(alpha-D-glucosaminyl)-1-phosphatidyl-1D-myo-inositol + acetate + H+ in the c_04. GPI-anchor assembly, step 2, encoded by GPI12.
- 6-(alpha-D-glucosaminyl)-1-phosphatidyl-1D-myo-inositol + palmitoyl-CoA <-> 6-(alpha-D-glucosaminyl)-O-acyl-1-phosphatidyl-1D-myo-inositol + CoA in the c_04. acylation of GPI inositol at 2 position, GPI-anchor assembly, step 3, encoded by GWT1.
- GTP + H2O -> 7,8-dihydroneopterin 3'-triphosphate + formate + H+ in the c_03. GTP cyclohydrolase I, encoded by FOL2.
- 7,8-dihydroneopterin 3'-triphosphate + 3 H2O -> 7,8-dihydroneopterin + 2 H+ + 3 phosphate in the c_03. alkaline phosphatase (dihydroneopterin), encoded by PHO8.
- 7,8-dihydroneopterin 3'-triphosphate + H2O -> 7,8-dihydroneopterin 3'-phosphate + diphosphate + H+ in the c_03. dihydroneopterin triphosphate pyrophosphatase, no gene assigned.
- 7,8-dihydroneopterin 3'-phosphate + H2O -> 7,8-dihydroneopterin + phosphate in the c_03. dihydroneopterin monophosphate dephosphorylase, encoded by GET3.
- GTP + 3 H2O -> 2,5-diamino-4-hydroxy-6-(5-phosphoribosylamino)pyrimidine + diphosphate + formate + 2 H+ in the c_03. GTP cyclohydrolase II, encoded by RIB1.
- 2,5-diamino-4-hydroxy-6-(5-phosphoribosylamino)pyrimidine + H+ + NADPH -> 2,5-diamino-6-(5-phosphono)ribitylamino-4(3H)-pyrimidinone + NADP(+) in the c_03. 2,5-diamino-6-ribosylamino-4(3H)-pyrimidinone 5'-phosphate reductase (NADPH), encoded by RIB7.
- 2,5-diamino-6-(5-phosphono)ribitylamino-4(3H)-pyrimidinone + H+ + H2O -> 5-amino-6-(5-phosphoribitylamino)uracil + ammonium in the c_03. 2,5-diamino-6-ribitylamino-4(3H)-pyrimidinone 5'-phosphate deaminase, encoded by RIB2.
- 5-amino-6-(5-phosphoribitylamino)uracil + H2O -> 5-amino-6-(D-ribitylamino)uracil + phosphate in the c_03. pyrimidine phosphatase, no gene assigned.
- ATP + D-mannose -> ADP + D-mannose 6-phosphate + H+ in the c_03. hexokinase (D-mannose:ATP), encoded by (HXK1)_OR_(HXK2).
- D-mannose 1-phosphate <-> D-mannose 6-phosphate in the c_03. phosphomannomutase, encoded by SEC53.
- ATP + L-histidine + tRNA(His), mitchondrial <-> AMP + diphosphate + His-tRNA(His) in the c_11. histidyl-tRNA synthetase, encoded by HTS1. Closed in the default model.
- hydrogen peroxide + TRX1 -> 2 H2O + TRX1 disulphide in the c_15. hydrogen peroxide reductase (thioredoxin), encoded by ((TRX2)_AND_(AHP1))_OR_((TRX1)_AND_(AHP1)).
- (R)-S-lactoylglutathione + H2O -> (R)-lactate + glutathione + H+ in the c_11. hydroxyacylglutathione hydrolase, encoded by GLO4.
- (R)-lactate + 2 ferricytochrome c -> 2 ferrocytochrome c + pyruvate in the c_11. (R)-lactate:ferricytochrome-c 2-oxidoreductase, encoded by ((DLD2)_AND_(CYC7))_OR_((DLD2)_AND_(CYC1)).
- 2 ferrocytochrome c + hydrogen peroxide -> 2 ferricytochrome c + 2 H2O in the c_11. ferrocytochrome-c:hydrogen-peroxide oxidoreductase, encoded by ((CYC7)_AND_(CCP1))_OR_((CYC1)_AND_(CCP1)).
- 2 glutathione + hydrogen peroxide <-> glutathione disulfide + 2 H2O in the c_11. glutathione peroxidase, mitochondria, encoded by GRX5.
- glutathione disulfide + H+ + NADPH -> 2 glutathione + NADP(+) in the c_11. glutathione oxidoreductase, encoded by (GRX5)_AND_(GLR1).
- diphosphate + H2O -> H+ + 2 phosphate in the c_03. inorganic diphosphatase, encoded by IPP1.
- diphosphate + H2O -> H+ + 2 phosphate in the c_11. inorganic diphosphatase, encoded by PPA2.
- 1-phosphatidyl-1D-myo-inositol [Golgi] + ceramide-2' (C24) [Golgi] -> diglyceride [Golgi] + inositol-P-ceramide B' (C24) [Golgi] in the c_07. IPC synthase, encoded by (KEI1)_AND_(AUR1).
- GDP-alpha-D-mannose [Golgi] + inositol-P-ceramide B' (C24) [Golgi] -> GDP [Golgi] + mannosylinositol phosphorylceramide B' (C24) [Golgi] in the c_07. MIPC synthase, encoded by ((CSG2)_AND_(SUR1))_OR_((CSG2)_AND_(CSH1)).
- 1-phosphatidyl-1D-myo-inositol [Golgi] + mannosylinositol phosphorylceramide B' (C24) [Golgi] -> diglyceride [Golgi] + inositol phosphomannosylinositol phosphoceramide B' (C24) [Golgi] in the c_07. inositolphosphotransferase, encoded by IPT1.
- inositol phosphomannosylinositol phosphoceramide B' (C24) [Golgi] -> 0.968 inositol phosphomannosylinositol phosphoceramide [Golgi] in the c_07. isa M(IP)2C, no gene assigned.
- inositol phosphomannosylinositol phosphoceramide [Golgi] -> complex sphingolipid [Golgi] in the c_07. isa complex sphingolipid, no gene assigned.
- mannosylinositol phosphorylceramide B' (C24) [Golgi] -> 0.964 mannosylinositol phosphorylceramide [Golgi] in the c_07. isa MIPC, no gene assigned.
- mannosylinositol phosphorylceramide [Golgi] -> 0.903 complex sphingolipid [Golgi] in the c_07. isa complex sphingolipid, no gene assigned.
- inositol-P-ceramide B' (C24) [Golgi] -> 0.96 inositol-P-ceramide [Golgi] in the c_07. isa IPC, no gene assigned.
- inositol-P-ceramide [Golgi] -> 0.806 complex sphingolipid [Golgi] in the c_07. isa complex sphingolipid, no gene assigned.
- 1-phosphatidyl-1D-myo-inositol [Golgi] + ceramide-2' (C26) [Golgi] -> diglyceride [Golgi] + inositol-P-ceramide B' (C26) [Golgi] in the c_07. IPC synthase, encoded by (KEI1)_AND_(AUR1).
- GDP-alpha-D-mannose [Golgi] + inositol-P-ceramide B' (C26) [Golgi] -> GDP [Golgi] + mannosylinositol phosphorylceramide B' (C26) [Golgi] in the c_07. MIPC synthase, encoded by ((CSG2)_AND_(SUR1))_OR_((CSG2)_AND_(CSH1)).
- 1-phosphatidyl-1D-myo-inositol [Golgi] + mannosylinositol phosphorylceramide B' (C26) [Golgi] -> diglyceride [Golgi] + inositol phosphomannosylinositol phosphoceramide B' (C26) [Golgi] in the c_07. inositolphosphotransferase, encoded by IPT1.
- inositol phosphomannosylinositol phosphoceramide B' (C26) [Golgi] -> inositol phosphomannosylinositol phosphoceramide [Golgi] in the c_07. isa M(IP)2C, no gene assigned.
- mannosylinositol phosphorylceramide B' (C26) [Golgi] -> mannosylinositol phosphorylceramide [Golgi] in the c_07. isa MIPC, no gene assigned.
- inositol-P-ceramide B' (C26) [Golgi] -> inositol-P-ceramide [Golgi] in the c_07. isa IPC, no gene assigned.
- 1-phosphatidyl-1D-myo-inositol [Golgi] + ceramide-3 (C24) [Golgi] -> diglyceride [Golgi] + inositol-P-ceramide C (C24) [Golgi] in the c_07. IPC synthase, encoded by (KEI1)_AND_(AUR1).
- GDP-alpha-D-mannose [Golgi] + inositol-P-ceramide C (C24) [Golgi] -> GDP [Golgi] + mannosylinositol phosphorylceramide C (C24) [Golgi] in the c_07. MIPC synthase, encoded by ((CSG2)_AND_(SUR1))_OR_((CSG2)_AND_(CSH1)).
- 1-phosphatidyl-1D-myo-inositol [Golgi] + mannosylinositol phosphorylceramide C (C24) [Golgi] -> diglyceride [Golgi] + inositol phosphomannosylinositol phosphoceramide C (C24) [Golgi] in the c_07. inositolphosphotransferase, encoded by IPT1.
- inositol phosphomannosylinositol phosphoceramide C (C24) [Golgi] -> 0.968 inositol phosphomannosylinositol phosphoceramide [Golgi] in the c_07. isa M(IP)2C, no gene assigned.
- mannosylinositol phosphorylceramide C (C24) [Golgi] -> 0.964 mannosylinositol phosphorylceramide [Golgi] in the c_07. isa MIPC, no gene assigned.
- inositol-P-ceramide C (C24) [Golgi] -> 0.96 inositol-P-ceramide [Golgi] in the c_07. isa IPC, no gene assigned.
- 1-phosphatidyl-1D-myo-inositol [Golgi] + ceramide-3 (C26) [Golgi] -> diglyceride [Golgi] + inositol-P-ceramide C (C26) [Golgi] in the c_07. IPC synthase, encoded by (KEI1)_AND_(AUR1).
- GDP-alpha-D-mannose [Golgi] + inositol-P-ceramide C (C26) [Golgi] -> GDP [Golgi] + mannosylinositol phosphorylceramide C (C26) [Golgi] in the c_07. MIPC synthase, encoded by ((CSG2)_AND_(SUR1))_OR_((CSG2)_AND_(CSH1)).
- 1-phosphatidyl-1D-myo-inositol [Golgi] + mannosylinositol phosphorylceramide C (C26) [Golgi] -> diglyceride [Golgi] + inositol phosphomannosylinositol phosphoceramide C (C26) [Golgi] in the c_07. inositolphosphotransferase, encoded by IPT1.
- inositol phosphomannosylinositol phosphoceramide C (C26) [Golgi] -> inositol phosphomannosylinositol phosphoceramide [Golgi] in the c_07. isa M(IP)2C, no gene assigned.
- mannosylinositol phosphorylceramide C (C26) [Golgi] -> mannosylinositol phosphorylceramide [Golgi] in the c_07. isa MIPC, no gene assigned.
- inositol-P-ceramide C (C26) [Golgi] -> inositol-P-ceramide [Golgi] in the c_07. isa IPC, no gene assigned.
- 1-phosphatidyl-1D-myo-inositol [Golgi] + ceramide-1 (C24) [Golgi] -> diglyceride [Golgi] + inositol-P-ceramide A (C24) [Golgi] in the c_07. IPC synthase, encoded by (KEI1)_AND_(AUR1).
- GDP-alpha-D-mannose [Golgi] + inositol-P-ceramide A (C24) [Golgi] -> GDP [Golgi] + mannosylinositol phosphorylceramide A (C24) [Golgi] in the c_07. MIPC synthase, encoded by ((CSG2)_AND_(SUR1))_OR_((CSG2)_AND_(CSH1)).
- 1-phosphatidyl-1D-myo-inositol [Golgi] + mannosylinositol phosphorylceramide A (C24) [Golgi] -> diglyceride [Golgi] + inositol phosphomannosylinositol phosphoceramide A (C24) [Golgi] in the c_07. inositolphosphotransferase, encoded by IPT1.
- inositol phosphomannosylinositol phosphoceramide A (C24) [Golgi] -> 0.968 inositol phosphomannosylinositol phosphoceramide [Golgi] in the c_07. isa M(IP)2C, no gene assigned.
- mannosylinositol phosphorylceramide A (C24) [Golgi] -> 0.964 mannosylinositol phosphorylceramide [Golgi] in the c_07. isa MIPC, no gene assigned.
- inositol-P-ceramide A (C24) [Golgi] -> 0.96 inositol-P-ceramide [Golgi] in the c_07. isa IPC, no gene assigned.
- 1-phosphatidyl-1D-myo-inositol [Golgi] + ceramide-1 (C26) [Golgi] -> diglyceride [Golgi] + inositol-P-ceramide A (C26) [Golgi] in the c_07. IPC synthase, encoded by (KEI1)_AND_(AUR1).
- GDP-alpha-D-mannose [Golgi] + inositol-P-ceramide A (C26) [Golgi] -> GDP [Golgi] + mannosylinositol phosphorylceramide A (C26) [Golgi] in the c_07. MIPC synthase, encoded by ((CSG2)_AND_(SUR1))_OR_((CSG2)_AND_(CSH1)).
- 1-phosphatidyl-1D-myo-inositol [Golgi] + mannosylinositol phosphorylceramide A (C26) [Golgi] -> diglyceride [Golgi] + inositol phosphomannosylinositol phosphoceramide A (C26) [Golgi] in the c_07. inositolphosphotransferase, encoded by IPT1.
- inositol phosphomannosylinositol phosphoceramide A (C26) [Golgi] -> inositol phosphomannosylinositol phosphoceramide [Golgi] in the c_07. isa M(IP)2C, no gene assigned.
- mannosylinositol phosphorylceramide A (C26) [Golgi] -> mannosylinositol phosphorylceramide [Golgi] in the c_07. isa MIPC, no gene assigned.
- inositol-P-ceramide A (C26) [Golgi] -> inositol-P-ceramide [Golgi] in the c_07. isa IPC, no gene assigned.
- 1-phosphatidyl-1D-myo-inositol [Golgi] + ceramide-2 (C24) [Golgi] -> diglyceride [Golgi] + inositol-P-ceramide B (C24) [Golgi] in the c_07. IPC synthase, encoded by (KEI1)_AND_(AUR1).
- GDP-alpha-D-mannose [Golgi] + inositol-P-ceramide B (C24) [Golgi] -> GDP [Golgi] + mannosylinositol phosphorylceramide B (C24) [Golgi] in the c_07. MIPC synthase, encoded by ((CSG2)_AND_(SUR1))_OR_((CSG2)_AND_(CSH1)).
- 1-phosphatidyl-1D-myo-inositol [Golgi] + mannosylinositol phosphorylceramide B (C24) [Golgi] -> diglyceride [Golgi] + inositol phosphomannosylinositol phosphoceramide B (C24) [Golgi] in the c_07. inositolphosphotransferase, encoded by IPT1.
- inositol phosphomannosylinositol phosphoceramide B (C24) [Golgi] -> 0.968 inositol phosphomannosylinositol phosphoceramide [Golgi] in the c_07. isa M(IP)2C, no gene assigned.
- mannosylinositol phosphorylceramide B (C24) [Golgi] -> 0.964 mannosylinositol phosphorylceramide [Golgi] in the c_07. isa MIPC, no gene assigned.
- inositol-P-ceramide B (C24) [Golgi] -> 0.96 inositol-P-ceramide [Golgi] in the c_07. isa IPC, no gene assigned.
- 1-phosphatidyl-1D-myo-inositol [Golgi] + ceramide-2 (C26) [Golgi] -> diglyceride [Golgi] + inositol-P-ceramide B (C26) [Golgi] in the c_07. IPC synthase, encoded by (KEI1)_AND_(AUR1).
- GDP-alpha-D-mannose [Golgi] + inositol-P-ceramide B (C26) [Golgi] -> GDP [Golgi] + mannosylinositol phosphorylceramide B (C26) [Golgi] in the c_07. MIPC synthase, encoded by ((CSG2)_AND_(SUR1))_OR_((CSG2)_AND_(CSH1)).
- 1-phosphatidyl-1D-myo-inositol [Golgi] + mannosylinositol phosphorylceramide B (C26) [Golgi] -> diglyceride [Golgi] + inositol phosphomannosylinositol phosphoceramide B (C26) [Golgi] in the c_07. inositolphosphotransferase, encoded by IPT1.
- inositol phosphomannosylinositol phosphoceramide B (C26) [Golgi] -> inositol phosphomannosylinositol phosphoceramide [Golgi] in the c_07. isa M(IP)2C, no gene assigned.
- mannosylinositol phosphorylceramide B (C26) [Golgi] -> mannosylinositol phosphorylceramide [Golgi] in the c_07. isa MIPC, no gene assigned.
- inositol-P-ceramide B (C26) [Golgi] -> inositol-P-ceramide [Golgi] in the c_07. isa IPC, no gene assigned.
- 1-phosphatidyl-1D-myo-inositol [Golgi] + ceramide-4 (C24) [Golgi] -> diglyceride [Golgi] + inositol-P-ceramide D (C24) [Golgi] in the c_07. IPC synthase, encoded by (KEI1)_AND_(AUR1).
- GDP-alpha-D-mannose [Golgi] + inositol-P-ceramide D (C24) [Golgi] -> GDP [Golgi] + mannosylinositol phosphorylceramide D (C24) [Golgi] in the c_07. MIPC synthase, encoded by ((CSG2)_AND_(SUR1))_OR_((CSG2)_AND_(CSH1)).
- 1-phosphatidyl-1D-myo-inositol [Golgi] + mannosylinositol phosphorylceramide D (C24) [Golgi] -> diglyceride [Golgi] + inositol phosphomannosylinositol phosphoceramide D (C24) [Golgi] in the c_07. inositolphosphotransferase, encoded by IPT1.
- inositol phosphomannosylinositol phosphoceramide D (C24) [Golgi] -> 0.968 inositol phosphomannosylinositol phosphoceramide [Golgi] in the c_07. isa M(IP)2C, no gene assigned.
- mannosylinositol phosphorylceramide D (C24) [Golgi] -> 0.964 mannosylinositol phosphorylceramide [Golgi] in the c_07. isa MIPC, no gene assigned.
- inositol-P-ceramide D (C24) [Golgi] -> 0.96 inositol-P-ceramide [Golgi] in the c_07. isa IPC, no gene assigned.
- 1-phosphatidyl-1D-myo-inositol [Golgi] + ceramide-4 (C26) [Golgi] -> diglyceride [Golgi] + inositol-P-ceramide D (C26) [Golgi] in the c_07. IPC synthase, encoded by (KEI1)_AND_(AUR1).
- GDP-alpha-D-mannose [Golgi] + inositol-P-ceramide D (C26) [Golgi] -> GDP [Golgi] + mannosylinositol phosphorylceramide D (C26) [Golgi] in the c_07. MIPC synthase, encoded by ((CSG2)_AND_(SUR1))_OR_((CSG2)_AND_(CSH1)).
- 1-phosphatidyl-1D-myo-inositol [Golgi] + mannosylinositol phosphorylceramide D (C26) [Golgi] -> diglyceride [Golgi] + inositol phosphomannosylinositol phosphoceramide D (C26) [Golgi] in the c_07. inositolphosphotransferase, encoded by IPT1.
- inositol phosphomannosylinositol phosphoceramide D (C26) [Golgi] -> inositol phosphomannosylinositol phosphoceramide [Golgi] in the c_07. isa M(IP)2C, no gene assigned.
- mannosylinositol phosphorylceramide D (C26) [Golgi] -> mannosylinositol phosphorylceramide [Golgi] in the c_07. isa MIPC, no gene assigned.
- inositol-P-ceramide D (C26) [Golgi] -> inositol-P-ceramide [Golgi] in the c_07. isa IPC, no gene assigned.
- H2O + mannosylinositol phosphorylceramide A (C24) -> ceramide-1 (C24) + mannose-1D-myo-inositol 1-phosphate in the c_04. IPS phospholipase C, encoded by ISC1.
- ceramide-1 (C24) + H+ + NADPH + oxygen -> ceramide-2 (C24) + H2O + NADP(+) in the c_04. ceramide-1 hydroxylase (24C), encoded by SUR2.
- ceramide-2 (C24) + H+ + NADPH + oxygen -> ceramide-3 (C24) + H2O + NADP(+) in the c_04. ceramide-3 synthase (24C), encoded by SCS7.
- ceramide-3 (C24) + H+ + NADPH + oxygen -> ceramide-4 (C24) + H2O + NADP(+) in the c_04. ceramide-4 synthase (24C), encoded by SCS7.
- ceramide-2 (C24) -> lignoceric acid + phytosphingosine in the c_04. dihydroceramidase, encoded by YDC1.
- lignoceric acid + sphinganine <-> ceramide-1 (C24) in the c_04. dihydroceramidase, encoded by YDC1.
- ceramide-1 (C24) + H+ + NADPH + oxygen -> ceramide-2' (C24) + H2O + NADP(+) in the c_04. ceramide-1 hydroxylase (24C), encoded by SCS7.
- lignoceric acid + phytosphingosine -> ceramide-2 (C24) in the c_04. phytoceramidase, encoded by YPC1.
- lignoceric acid -> 0.923 fatty acid in the c_04. isa fatty acid, no gene assigned.
- phytosphingosine + tetracosanoyl-CoA -> ceramide-2 (C24) + CoA + H+ in the c_04. ceramide-2 synthase (24C), encoded by ((LAG1)_AND_(LIP1))_OR_((LAC1)_AND_(LIP1)).
- hexacosanoyl-CoA + phytosphingosine -> ceramide-2 (C26) + CoA + H+ in the c_04. ceramide-2 synthase (26C), encoded by ((LAG1)_AND_(LIP1))_OR_((LAC1)_AND_(LIP1)).
- ceramide-2 (C26) + H+ + NADPH + oxygen -> ceramide-3 (C26) + H2O + NADP(+) in the c_04. ceramide-3 synthase (26C), encoded by SCS7.
- ceramide-3 (C26) + H+ + NADPH + oxygen -> ceramide-4 (C26) + H2O + NADP(+) in the c_04. ceramide-4 synthase (26C), encoded by SCS7.
- ceramide-2 (C26) -> cerotic acid + phytosphingosine in the c_04. dihydroceramidase, encoded by YDC1.
- cerotic acid + sphinganine <-> ceramide-1 (C26) in the c_04. dihydroceramidase, encoded by YDC1.
- ceramide-1 (C26) + H+ + NADPH + oxygen -> ceramide-2 (C26) + H2O + NADP(+) in the c_04. ceramide-1 hydroxylase (26C), encoded by SUR2.
- ceramide-1 (C26) + H+ + NADPH + oxygen -> ceramide-2' (C26) + H2O + NADP(+) in the c_04. ceramide-1 hydroxylase (26C), encoded by SCS7.
- cerotic acid + phytosphingosine -> ceramide-2 (C26) in the c_04. phytoceramidase, encoded by YPC1.
- ATP + phytosphingosine -> ADP + H+ + phytosphingosine 1-phosphate in the c_04. sphingolipid long chain base kinase (phytosphingosine), encoded by (LCB5)_OR_(LCB4).
- phytosphingosine 1-phosphate -> 2-hydroxyhexadecanal + O-phosphoethanolamine in the c_04. Phytosphingosine phosphate lyase, encoded by DPL1.
- H2O + phytosphingosine 1-phosphate -> phosphate + phytosphingosine in the c_04. sphingoid base-phosphate phosphatase (phytosphingosine 1-phosphate), encoded by (LCB3)_OR_(YSR3).
- H2O + mannosylinositol phosphorylceramide A (C26) -> ceramide-1 (C26) + mannose-1D-myo-inositol 1-phosphate in the c_04. IPS phospholipase C, encoded by ISC1.
- H2O + mannosylinositol phosphorylceramide B' (C24) -> ceramide-2' (C24) + mannose-1D-myo-inositol 1-phosphate in the c_04. IPS phospholipase C, encoded by ISC1.
- H2O + mannosylinositol phosphorylceramide B' (C26) -> ceramide-2' (C26) + mannose-1D-myo-inositol 1-phosphate in the c_04. IPS phospholipase C, encoded by ISC1.
- H2O + mannosylinositol phosphorylceramide B (C24) -> ceramide-2 (C24) + mannose-1D-myo-inositol 1-phosphate in the c_04. IPS phospholipase C, encoded by ISC1.
- H2O + mannosylinositol phosphorylceramide B (C26) -> ceramide-2 (C26) + mannose-1D-myo-inositol 1-phosphate in the c_04. IPS phospholipase C, encoded by ISC1.
- H2O + mannosylinositol phosphorylceramide C (C24) -> ceramide-3 (C24) + mannose-1D-myo-inositol 1-phosphate in the c_04. IPS phospholipase C, encoded by ISC1.
- H2O + mannosylinositol phosphorylceramide C (C26) -> ceramide-3 (C26) + mannose-1D-myo-inositol 1-phosphate in the c_04. IPS phospholipase C, encoded by ISC1.
- H2O + mannosylinositol phosphorylceramide D (C24) -> ceramide-4 (C24) + mannose-1D-myo-inositol 1-phosphate in the c_04. IPS phospholipase C, encoded by ISC1.
- H2O + mannosylinositol phosphorylceramide D (C26) -> ceramide-4 (C26) + mannose-1D-myo-inositol 1-phosphate in the c_04. IPS phospholipase C, encoded by ISC1.
- H2O + inositol phosphomannosylinositol phosphoceramide A (C24) -> ceramide-1 (C24) + mannose-(1D-myo-inositol 1-phosphate)2 in the c_04. IPS phospholipase C, encoded by ISC1.
- H2O + inositol phosphomannosylinositol phosphoceramide A (C26) -> ceramide-1 (C26) + mannose-(1D-myo-inositol 1-phosphate)2 in the c_04. IPS phospholipase C, encoded by ISC1.
- H2O + inositol phosphomannosylinositol phosphoceramide B' (C24) -> ceramide-2' (C24) + mannose-(1D-myo-inositol 1-phosphate)2 in the c_04. IPS phospholipase C, encoded by ISC1.
- H2O + inositol phosphomannosylinositol phosphoceramide B' (C26) -> ceramide-2' (C26) + mannose-(1D-myo-inositol 1-phosphate)2 in the c_04. IPS phospholipase C, encoded by ISC1.
- H2O + inositol phosphomannosylinositol phosphoceramide B (C24) -> ceramide-2 (C24) + mannose-(1D-myo-inositol 1-phosphate)2 in the c_04. IPS phospholipase C, encoded by ISC1.
- H2O + inositol phosphomannosylinositol phosphoceramide B (C26) -> ceramide-2 (C26) + mannose-(1D-myo-inositol 1-phosphate)2 in the c_04. IPS phospholipase C, encoded by ISC1.
- H2O + inositol phosphomannosylinositol phosphoceramide C (C24) -> ceramide-3 (C24) + mannose-(1D-myo-inositol 1-phosphate)2 in the c_04. IPS phospholipase C, encoded by ISC1.
- H2O + inositol phosphomannosylinositol phosphoceramide C (C26) -> ceramide-3 (C26) + mannose-(1D-myo-inositol 1-phosphate)2 in the c_04. IPS phospholipase C, encoded by ISC1.
- H2O + inositol phosphomannosylinositol phosphoceramide D (C24) -> ceramide-4 (C24) + mannose-(1D-myo-inositol 1-phosphate)2 in the c_04. IPS phospholipase C, encoded by ISC1.
- H2O + inositol phosphomannosylinositol phosphoceramide D (C26) -> ceramide-4 (C26) + mannose-(1D-myo-inositol 1-phosphate)2 in the c_04. IPS phospholipase C, encoded by ISC1.
- H2O + inositol-P-ceramide A (C24) -> 1D-myo-inositol 3-phosphate + ceramide-1 (C24) in the c_11. IPS phospholipase C, encoded by ISC1.
- H2O + inositol-P-ceramide A (C26) -> 1D-myo-inositol 3-phosphate + ceramide-1 (C26) in the c_11. IPS phospholipase C, encoded by ISC1.
- H2O + inositol-P-ceramide B' (C24) -> 1D-myo-inositol 3-phosphate + ceramide-2' (C24) in the c_11. IPS phospholipase C, encoded by ISC1.
- H2O + inositol-P-ceramide B' (C26) -> 1D-myo-inositol 3-phosphate + ceramide-2' (C26) in the c_11. IPS phospholipase C, encoded by ISC1.
- H2O + inositol-P-ceramide B (C24) -> 1D-myo-inositol 3-phosphate + ceramide-2 (C24) in the c_11. IPS phospholipase C, encoded by ISC1.
- H2O + inositol-P-ceramide B (C26) -> 1D-myo-inositol 3-phosphate + ceramide-2 (C26) in the c_11. IPS phospholipase C, encoded by ISC1.
- H2O + inositol-P-ceramide C (C24) -> 1D-myo-inositol 3-phosphate + ceramide-3 (C24) in the c_11. IPS phospholipase C, encoded by ISC1.
- H2O + inositol-P-ceramide C (C26) -> 1D-myo-inositol 3-phosphate + ceramide-3 (C26) in the c_11. IPS phospholipase C, encoded by ISC1.
- H2O + inositol-P-ceramide D (C24) -> 1D-myo-inositol 3-phosphate + ceramide-4 (C24) in the c_11. IPS phospholipase C, encoded by ISC1.
- H2O + inositol-P-ceramide D (C26) -> 1D-myo-inositol 3-phosphate + ceramide-4 (C26) in the c_11. IPS phospholipase C, encoded by ISC1.
- H2O + mannosylinositol phosphorylceramide A (C24) -> ceramide-1 (C24) + mannose-1D-myo-inositol 1-phosphate in the c_11. IPS phospholipase C, encoded by ISC1.
- H2O + mannosylinositol phosphorylceramide A (C26) -> ceramide-1 (C26) + mannose-1D-myo-inositol 1-phosphate in the c_11. IPS phospholipase C, encoded by ISC1.
- H2O + mannosylinositol phosphorylceramide B' (C24) -> ceramide-2' (C24) + mannose-1D-myo-inositol 1-phosphate in the c_11. IPS phospholipase C, encoded by ISC1.
- H2O + mannosylinositol phosphorylceramide B' (C26) -> ceramide-2' (C26) + mannose-1D-myo-inositol 1-phosphate in the c_11. IPS phospholipase C, encoded by ISC1.
- H2O + mannosylinositol phosphorylceramide B (C24) -> ceramide-2 (C24) + mannose-1D-myo-inositol 1-phosphate in the c_11. IPS phospholipase C, encoded by ISC1.
- H2O + mannosylinositol phosphorylceramide B (C26) -> ceramide-2 (C26) + mannose-1D-myo-inositol 1-phosphate in the c_11. IPS phospholipase C, encoded by ISC1.
- H2O + mannosylinositol phosphorylceramide C (C24) -> ceramide-3 (C24) + mannose-1D-myo-inositol 1-phosphate in the c_11. IPS phospholipase C, encoded by ISC1.
- H2O + mannosylinositol phosphorylceramide C (C26) -> ceramide-3 (C26) + mannose-1D-myo-inositol 1-phosphate in the c_11. IPS phospholipase C, encoded by ISC1.
- H2O + mannosylinositol phosphorylceramide D (C24) -> ceramide-4 (C24) + mannose-1D-myo-inositol 1-phosphate in the c_11. IPS phospholipase C, encoded by ISC1.
- H2O + mannosylinositol phosphorylceramide D (C26) -> ceramide-4 (C26) + mannose-1D-myo-inositol 1-phosphate in the c_11. IPS phospholipase C, encoded by ISC1.
- H2O + inositol phosphomannosylinositol phosphoceramide A (C24) -> ceramide-1 (C24) + mannose-(1D-myo-inositol 1-phosphate)2 in the c_11. IPS phospholipase C, encoded by ISC1.
- H2O + inositol phosphomannosylinositol phosphoceramide A (C26) -> ceramide-1 (C26) + mannose-(1D-myo-inositol 1-phosphate)2 in the c_11. IPS phospholipase C, encoded by ISC1.
- H2O + inositol phosphomannosylinositol phosphoceramide B' (C24) -> ceramide-2' (C24) + mannose-(1D-myo-inositol 1-phosphate)2 in the c_11. IPS phospholipase C, encoded by ISC1.
- H2O + inositol phosphomannosylinositol phosphoceramide B' (C26) -> ceramide-2' (C26) + mannose-(1D-myo-inositol 1-phosphate)2 in the c_11. IPS phospholipase C, encoded by ISC1.
- H2O + inositol phosphomannosylinositol phosphoceramide B (C24) -> ceramide-2 (C24) + mannose-(1D-myo-inositol 1-phosphate)2 in the c_11. IPS phospholipase C, encoded by ISC1.
- H2O + inositol phosphomannosylinositol phosphoceramide B (C26) -> ceramide-2 (C26) + mannose-(1D-myo-inositol 1-phosphate)2 in the c_11. IPS phospholipase C, encoded by ISC1.
- H2O + inositol phosphomannosylinositol phosphoceramide C (C24) -> ceramide-3 (C24) + mannose-(1D-myo-inositol 1-phosphate)2 in the c_11. IPS phospholipase C, encoded by ISC1.
- H2O + inositol phosphomannosylinositol phosphoceramide C (C26) -> ceramide-3 (C26) + mannose-(1D-myo-inositol 1-phosphate)2 in the c_11. IPS phospholipase C, encoded by ISC1.
- H2O + inositol phosphomannosylinositol phosphoceramide D (C24) -> ceramide-4 (C24) + mannose-(1D-myo-inositol 1-phosphate)2 in the c_11. IPS phospholipase C, encoded by ISC1.
- H2O + inositol phosphomannosylinositol phosphoceramide D (C26) -> ceramide-4 (C26) + mannose-(1D-myo-inositol 1-phosphate)2 in the c_11. IPS phospholipase C, encoded by ISC1.
- H2O + inositol-P-ceramide A (C24) -> 1D-myo-inositol 1-phosphate + ceramide-1 (C24) in the c_04. IPS phospholipase C, encoded by ISC1.
- H2O + inositol-P-ceramide A (C26) -> 1D-myo-inositol 1-phosphate + ceramide-1 (C26) in the c_04. IPS phospholipase C, encoded by ISC1.
- H2O + inositol-P-ceramide B' (C24) -> 1D-myo-inositol 1-phosphate + ceramide-2' (C24) in the c_04. IPS phospholipase C, encoded by ISC1.
- H2O + inositol-P-ceramide B' (C26) -> 1D-myo-inositol 1-phosphate + ceramide-2' (C26) in the c_04. IPS phospholipase C, encoded by ISC1.
- H2O + inositol-P-ceramide B (C24) -> 1D-myo-inositol 1-phosphate + ceramide-2 (C24) in the c_04. IPS phospholipase C, encoded by ISC1.
- H2O + inositol-P-ceramide B (C26) -> 1D-myo-inositol 1-phosphate + ceramide-2 (C26) in the c_04. IPS phospholipase C, encoded by ISC1.
- H2O + inositol-P-ceramide C (C24) -> 1D-myo-inositol 1-phosphate + ceramide-3 (C24) in the c_04. IPS phospholipase C, encoded by ISC1.
- H2O + inositol-P-ceramide C (C26) -> 1D-myo-inositol 1-phosphate + ceramide-3 (C26) in the c_04. IPS phospholipase C, encoded by ISC1.
- H2O + inositol-P-ceramide D (C24) -> 1D-myo-inositol 1-phosphate + ceramide-4 (C24) in the c_04. IPS phospholipase C, encoded by ISC1.
- H2O + inositol-P-ceramide D (C26) -> 1D-myo-inositol 1-phosphate + ceramide-4 (C26) in the c_04. IPS phospholipase C, encoded by ISC1.
- isocitrate -> glyoxylate + succinate in the c_03. isocitrate lyase, encoded by ICL1.
- ATP + L-isoleucine + tRNA(Ile), cytoplasmic -> AMP + diphosphate + Ile-tRNA(Ile) in the c_03. isoleucyl-tRNA synthetase, encoded by ILS1.
- ATP + L-isoleucine + tRNA(Ile), mitchondrial -> AMP + diphosphate + Ile-tRNA(Ile) in the c_11. isoleucyl-tRNA synthetase, encoded by ISM1.
- ATP + CoA + itaconate <-> ADP + itaconyl-CoA + phosphate in the c_11. itaconate-CoA ligase (ADP-forming), encoded by (LSC2)_AND_(LSC1).
- L-allothreonine -> acetaldehyde + L-glycine in the c_03. L-allo-threonine aldolase, encoded by GLY1.
- H2O + L-asparagine -> ammonium + L-aspartate in the c_06. L-asparaginase, encoded by (ASP3-1)_OR_(ASP3-2)_OR_(ASP3-3)_OR_(ASP3-4).
- NAD + trans-4-hydroxy-L-proline -> 1-pyrroline-3-hydroxy-5-carboxylic acid + 2 H+ + NADH in the c_11. L-hydroxyproline dehydrogenase (NAD), encoded by PUT2.
- 1-pyrroline-3-hydroxy-5-carboxylic acid + 2 H+ + NADH -> NAD + trans-4-hydroxy-L-proline in the c_03. L-hydroxyproline reductase (NAD), encoded by PRO3.
- 1-pyrroline-3-hydroxy-5-carboxylic acid + 2 H+ + NADPH -> NADP(+) + trans-4-hydroxy-L-proline in the c_03. L-hydroxyproline reductase (NADP), encoded by PRO3.
- L-glucitol + NAD -> H+ + L-sorbose + NADH in the c_03. L-sorbitol dehydrogenase (L-sorbose-producing), encoded by SOR1.
- L-threonine -> 2-oxobutanoate + ammonium in the c_11. L-threonine deaminase, encoded by ILV1.
- 2-oxobutanoate + CoA + NAD -> CO2 + NADH + propionyl-CoA in the c_11. 2-oxobutanoate dehydrogenase, no gene assigned.
- (S)-2,3-epoxysqualene -> lanosterol in the c_03. lanosterol synthase, encoded by ERG7.
- 2 H+ + lanosterol + 3 NADH + 3 oxygen -> 4,4-dimethyl-5alpha-cholesta-8,14,24-trien-3beta-ol + formate + 4 H2O + 3 NAD in the c_03. cytochrome P450 lanosterol 14-alpha-demethylase (NAD), encoded by ((ERG11)_AND_(CBR1)_AND_(CYB5))_OR_((ERG11)_AND_(MCR1)_AND_(CYB5)).
- 4,4-dimethyl-5alpha-cholesta-8,14,24-trien-3beta-ol + H+ + NADPH -> 14-demethyllanosterol + NADP(+) in the c_03. C-14 sterol reductase, encoded by ERG24.
- 14-demethyllanosterol + 3 H+ + 3 NADPH + 3 oxygen -> 4beta-methylzymosterol-4alpha-carboxylic acid + 4 H2O + 3 NADP(+) in the c_03. C-4 sterol methyl oxidase (4,4-dimethylzymosterol), encoded by ERG25.
- 4beta-methylzymosterol-4alpha-carboxylic acid + NAD -> 3-dehydro-4-methylzymosterol + CO2 + H+ + NADH in the c_03. C-3 sterol dehydrogenase (4-methylzymosterol), encoded by ERG26.
- 3-dehydro-4-methylzymosterol + H+ + NADPH -> 4alpha-methylzymosterol + NADP(+) in the c_03. C-3 sterol keto reductase (4-methylzymosterol), encoded by ERG27.
- 4alpha-methylzymosterol + H+ + NADPH + oxygen -> H2O + NADP(+) + zymosterol intermediate 1a in the c_03. C-4 methyl sterol oxidase, encoded by ERG25.
- H+ + NADPH + oxygen + zymosterol intermediate 1a -> 2 H2O + NADP(+) + zymosterol intermediate 1b in the c_03. C-4 methyl sterol oxidase, encoded by ERG25.
- H+ + NADPH + oxygen + zymosterol intermediate 1b -> H2O + NADP(+) + zymosterol intermediate 1c in the c_03. C-4 methyl sterol oxidase, encoded by ERG25.
- 2 H+ + lanosterol + 3 NADPH + 3 oxygen -> 4,4-dimethyl-5alpha-cholesta-8,14,24-trien-3beta-ol + formate + 4 H2O + 3 NADP(+) in the c_03. cytochrome P450 lanosterol 14-alpha-demethylase (NADP), encoded by (ERG11)_AND_(NCP1).
- H2O + leukotriene A4 <-> (5S,6S)-di-HETE in the c_03. leukotriene A4 hydrolase, encoded by LAP2.
- H2O + leukotriene A4 <-> (5S,6S)-di-HETE in the c_13. leukotriene A4 hydrolase, encoded by LAP2.
- H2O + leukotriene A4 <-> Delta(6)-trans,Delta(8)-cis-leukotriene B4 in the c_03. leukotriene A4 hydrolase, encoded by LAP2.
- H2O + leukotriene A4 <-> Delta(6)-trans,Delta(8)-cis-leukotriene B4 in the c_13. leukotriene A4 hydrolase, encoded by LAP2.
- H2O + leukotriene A4 <-> leukotriene B4 in the c_03. leukotriene A4 hydrolase, encoded by LAP2.
- H2O + leukotriene A4 <-> leukotriene B4 in the c_13. leukotriene A4 hydrolase, encoded by LAP2.
- ATP + L-lysine + tRNA(Lys), mitchondrial -> AMP + diphosphate + Lys-tRNA(Lys) in the c_11. lysyl-tRNA synthetase, encoded by MSK1.
- D-mannose 1-phosphate + GTP + H+ -> diphosphate + GDP-alpha-D-mannose in the c_03. mannose-1-phosphate guanylyltransferase, encoded by PSA1.
- GDP-alpha-D-mannose + N,N'-diacetylchitobiosyldiphosphodolichol -> beta-D-mannosyldiacetylchitobiosyldiphosphodolichol in the c_03. beta-1,4 mannosyltransferase, encoded by ALG1.
- ATP + L-methionine + tRNA(Met), mitchondrial -> AMP + diphosphate + Met-tRNA(Met) in the c_11. methionyl-tRNA synthetase, encoded by MSM1.
- H2O + NAD -> AMP + 2 H+ + NMN in the c_15. NAD diphosphatase, encoded by NPY1.
- ATP + NAD -> ADP + H+ + NADP(+) in the c_03. NAD kinase, encoded by (YEF1)_OR_(UTR1).
- ATP + NAD -> ADP + H+ + NADP(+) in the c_11. NAD kinase, encoded by POS5.
- H2O + NAD -> ADP-ribose + H+ + nicotinamide in the c_13. NAD nucleosidase nuclear, encoded by (SIR2)_OR_(HST4)_OR_(HST1)_OR_(HST3)_OR_(HST2).
- L-glutamine + ATP + deamido-NAD(+) + H2O <-> AMP + diphosphate + H+ + NAD + L-glutamate in the c_13. NAD synthase, encoded by QNS1.
- ATP + NADH -> ADP + H+ + NADPH in the c_03. NADH kinase, encoded by (YEF1)_OR_(UTR1).
- ATP + NADH -> ADP + H+ + NADPH in the c_11. NADH kinase mitochondrial, encoded by (YEF1)_OR_(UTR1).
- H+ + nicotinate + PRPP -> diphosphate + nicotinic acid D-ribonucleotide in the c_11. NAPRtase, encoded by NPT1.
- ATP + H+ + NMN -> diphosphate + NAD in the c_13. nicotinamide-nucleotide adenylyltransferase, encoded by (NMA2)_OR_(NMA1).
- 2 H+ + PRPP + quinolinate -> CO2 + diphosphate + nicotinic acid D-ribonucleotide in the c_11. nicotinate-nucleotide diphosphorylase (carboxylating), encoded by BNA6.
- ADP + H2O -> AMP + H+ + phosphate in the c_03. nucleoside diphosphatase, encoded by YND1.
- GDP + H2O -> GMP + H+ + phosphate in the c_03. nucleoside diphosphatase, encoded by YND1.
- H2O + UDP -> H+ + phosphate + UMP in the c_03. nucleoside diphosphatase, encoded by YND1.
- H2O [Golgi] + UDP [Golgi] -> H+ [Golgi] + phosphate [Golgi] + UMP [Golgi] in the c_07. nucleoside diphosphatase, encoded by GDA1.
- ATP + GDP -> ADP + GTP in the c_03. nucleoside diphosphate kinase, encoded by YNK1.
- GTP + H2O -> GDP + H+ + phosphate in the c_03. nucleoside triphosphatase, encoded by YND1.
- GDP [Golgi] + H2O [Golgi] -> GMP [Golgi] + H+ [Golgi] + phosphate [Golgi] in the c_07. nucleoside-diphosphatase (GDP), Golgi, encoded by GDA1.
- ATP + UDP -> ADP + UTP in the c_03. nucleoside-diphosphate kinase (ATP:UDP), encoded by YNK1.
- ammonium + ATP + UTP -> ADP + CTP + 2 H+ + phosphate in the c_03. CTP synthase (NH3), encoded by (URA7)_OR_(URA8).
- H2O + UTP -> H+ + phosphate + UDP in the c_03. nucleoside triphosphatase, encoded by YND1.
- ATP + L-phenylalanine + tRNA(Phe), cytoplasmic -> AMP + diphosphate + Phe-tRNA(Phe) in the c_03. phenylalanyl-tRNA synthetase, encoded by (FRS2)_AND_(FRS1).
- ATP + L-phenylalanine + tRNA(Phe), mitchondrial -> AMP + diphosphate + Phe-tRNA(Phe) in the c_11. phenylalanyl-tRNA synthetase, encoded by MSF1.
- phosphatidylethanolamine + S-adenosyl-L-methionine -> H+ + phosphatidyl-N-methylethanolamine + S-adenosyl-L-homocysteine in the c_04. phosphatidylethanolamine methyltransferase, encoded by CHO2.
- 1-phosphatidyl-1D-myo-inositol 4,5-bisphosphate + H2O -> 1-phosphatidyl-1D-myo-inositol 4-phosphate + 2 H+ + phosphate in the c_03. phosphatidylinositol 4,5-bisphosphate 5-phosphatase, encoded by (INP51)_OR_(INP52)_OR_(INP53).
- 1-phosphatidyl-1D-myo-inositol 4-phosphate + H2O <-> 1-phosphatidyl-1D-myo-inositol + 2 H+ + phosphate in the c_03. polyphosphatidylinositol phosphatase, encoded by (INP52)_OR_(INP53).